One subsystem of Path2Models BMID000000141253, a genome-scale metabolic model of Sodalis glossinidius (strain morsitans): 14 reactions and 10 genes.
The model assigns no subsystems; reactions are grouped by the KEGG pathway of their KEGG reaction, so a group may be only a fragment of its pathway. Arrows are two-way because the pipeline did not curate directions.

- H(+) + pyruvate + D-glyceraldehyde 3-phosphate ⇌ CO(2) + 1-deoxy-D-xylulose 5-phosphate(2-) in the intracellular. 1-Deoxy-D-xylulose-5-phosphate pyruvate-lyase (carboxylating) (EC 2.2.1.7), encoded by SG0656.
- H(+) + NADPH + 1-deoxy-D-xylulose 5-phosphate(2-) ⇌ 2-C-methyl-D-erythritol 4-phosphate(2-) + NADP(+) in the intracellular. 1-Deoxy-D-xylulose-5-phosphate isomeroreductase (EC 1.1.1.267), encoded by SG1939.
- H(+) + diphosphate(3-) + 4-CDP-2-C-methyl-D-erythritol(2-) ⇌ H(+) + 2-C-methyl-D-erythritol 4-phosphate(2-) + CTP(3-) in the intracellular. CTP: 2-C-Methyl-D-erythritol 4-phosphate cytidylyltransferase (EC 2.7.7.60), encoded by SG0526.
- Dimethylallyl diphosphate + H2O + NADP(+) ⇌ H(+) + NADPH + 1-hydroxy-2-methyl-2-(E)-butenyl 4-diphosphate in the intracellular. dimethyallyl diphosphate:NADP+ oxidoreductase (EC 1.17.1.2), encoded by SG0417.
- H(+) + 2-C-methyl-D-erythritol 2,4-cyclic diphosphate(2-) + 2 reduced ferredoxin ⇌ 2 oxidized ferredoxin + H2O + 1-hydroxy-2-methyl-2-(E)-butenyl 4-diphosphate in the intracellular. (E)-4-hydroxy-3-methylbut-2-en-1-yl-diphosphate:oxidized ferredoxin oxidoreductase (hydrating) (EC 1.17.7.1), encoded by SG1760.
- Dimethylallyl diphosphate + H2O + NAD(+) ⇌ H(+) + NADH(2-) + 1-hydroxy-2-methyl-2-(E)-butenyl 4-diphosphate in the intracellular. R08210 (EC 1.17.1.2), encoded by SG0417.
- H2O + NADP(+) + Isopentenyl diphosphate ⇌ H(+) + NADPH + 1-hydroxy-2-methyl-2-(E)-butenyl 4-diphosphate in the intracellular. isopentenyl-diphosphate:NAD(P)+ oxidoreductase (EC 1.17.1.2), encoded by SG0417.
- H2O + NAD(+) + Isopentenyl diphosphate ⇌ H(+) + NADH(2-) + 1-hydroxy-2-methyl-2-(E)-butenyl 4-diphosphate in the intracellular. isopentenyl-diphosphate:NAD+ oxidoreductase (EC 1.17.1.2), encoded by SG0417.
- H(+) + 4-CDP-2-C-methyl-D-erythritol 2-phosphate + ADP ⇌ 4-CDP-2-C-methyl-D-erythritol(2-) + ATP in the intracellular. ATP:4-(Cytidine 5'-diphospho)-2-C-methyl-D-erythritol 2-phosphotransferase (EC 2.7.1.148), encoded by SG1879.
- 4-CDP-2-C-methyl-D-erythritol 2-phosphate ⇌ 2-C-methyl-D-erythritol 2,4-cyclic diphosphate(2-) + CMP in the intracellular. 2-Phospho-4-(cytidine 5'-diphospho)-2-C-methyl-D-erythritol CMP-lyase (cyclizing) (EC 4.6.1.12), encoded by SG0527.
- Dimethylallyl diphosphate + Isopentenyl diphosphate ⇌ Geranyl diphosphate + diphosphate(3-) in the intracellular. GPPSYN-RXN (EC 2.5.1.1, 2.5.1.10, 2.5.1.29), encoded by SG0657.
- Geranyl diphosphate + Isopentenyl diphosphate ⇌ diphosphate(3-) + Farnesyl diphosphate in the intracellular. Geranyl-diphosphate:isopentenyl-diphosphate geranyltrans-transferase (EC 2.5.1.1, 2.5.1.10, 2.5.1.29), encoded by SG0657.
- Farnesyl diphosphate + 8 Isopentenyl diphosphate ⇌ 8 diphosphate(3-) + Undecaprenyl diphosphate in the intracellular. (2E,6E)-farnesyl-diphosphate:isopentenyl-diphosphate cistransferase (adding 8 isopentenyl units) (EC 2.5.1.31), encoded by SG1938.
- Farnesyl diphosphate + 5 Isopentenyl diphosphate ⇌ 5 diphosphate(3-) + all-trans-Octaprenyl diphosphate in the intracellular. (2E,6E)-farnesyl-diphosphate:isopentenyl-diphosphate farnesyltranstransferase (adding 5 isopentenyl units) (EC 2.5.1.90), encoded by SG0362.

Genes: SG0656, SG1939, SG0526, SG1879, SG0527, SG1760, SG0417, SG0657, SG1938, SG0362

Subsystem: Terpenoid backbone biosynthesis